ModelinRefCondition_dtmp (SystemsBioinformatics/cbmpy): genome-scale metabolic model of an organism or community that the file does not name
File ModelinRefCondition_dtmp.xml in the GitHub repository SystemsBioinformatics/cbmpy.
Model "FAMESynFBAModel_5a03c09ddb57799ed03435916b9114e0" (cbmpy_fbc_model) generated with CBMPy (0.7.3.346) on Sun, 14 Aug 2016 00:00:03.

The model has 905 reactions, 817 metabolites and 0 genes. Metabolites by compartment: cytosol 696, periplasm 59, extracellular space 52, thylakoid lumen 10.
The model file names no subsystems; reactions are grouped by the subsystem or pathway that their identifiers have in BiGG, VMH, KEGG or MetaCyc, so a group may be only a fragment of its pathway.

Subsystems (reactions, genes):
- Cell Envelope Biosynthesis: 70, 0
- Cofactor and Prosthetic Group Biosynthesis: 67, 0
- Exchange and demand reactions: 61, 0
- Reactions with no subsystem: 47, 0
- Transport, Outer Membrane Porin: 44, 0
- Nucleotide Salvage Pathway: 40, 0
- Transport: 35, 0
- Arginine and proline metabolism: 34, 0
- Fatty acid biosynthesis: 30, 0
- Glycerophospholipid metabolism: 24, 0
- Transport, Inner Membrane: 23, 0
- Galactolipids metabolism: 23, 0
- Glycolysis / Gluconeogenesis: 22, 0
- Alternate Carbon Metabolism: 19, 0
- Tyrosine, Tryptophan, and Phenylalanine Metabolism: 19, 0
- tRNA charging: 19, 0
- Porphyrin and chlorophyll metabolism: 19, 0
- Purine and Pyrimidine Biosynthesis: 17, 0
- Oxidative Phosphorylation: 16, 0
- Valine, leucine, and isoleucine metabolism: 14, 0
- Carotenoid biosynthesis: 13, 0
- Pentose phosphate pathway: 12, 0
- Folate Metabolism: 12, 0
- Photosynthesis: 11, 0
- Inorganic Ion Transport and Metabolism: 11, 0
- Sulfolipid Biosynthesis: 10, 0
- Histidine metabolism: 10, 0
- Threonine and Lysine Metabolism: 10, 0
- Citric Acid Cycle: 7, 0
- Ubiquinone and other pterpenoids biosynthesis: 7, 0
- Alanine and Aspartate Metabolism: 6, 0
- Cysteine Metabolism: 6, 0
- Glutamate metabolism: 6, 0
- Lipopolysaccharide Biosynthesis / Recycling: 5, 0
- Pyruvate metabolism: 5, 0
- Glyoxylate and dicarboxylate metabolism: 5, 0
- Nitrogen metabolism: 5, 0
- Methionine Metabolism: 5, 0
- Vitamins and Cofactor Biosynthesis: 4, 0
- Riboflavin metabolism: 3, 0
- Starch and sucrose metabolism: 3, 0
- Fructose and mannose metabolism: 3, 0
- Terpenoid backbone biosynthesis: 3, 0
- Methylglyoxal Metabolism: 3, 0
- Anaplerotic Reactions: 3, 0
- Membrane Lipid Metabolism: 3, 0
- Peptidoglycan biosynthesis: 2, 0
- Vitamin B6 metabolism: 2, 0
- Butanoate metabolism: 2, 0
- Glyoxylate Metabolism: 2, 0
- Cofactor biosynthesis: Vitamin B12: 2, 0
- Heme Degradation: 2, 0
- PHB byosynthesis: 2, 0
- Nucleotides: 2, 0
- cyanophycin metabolism: 2, 0
- Central Metabolism: 2, 0
- Steroid biosynthesis: 2, 0
- Purine metabolism: 2, 0
- NAD Metabolism: 2, 0
- Pyrimidine metabolism: 2, 0
- Gluconeogenesis: 2, 0
- Glycine, serine, alanine, and threonine metabolism: 2, 0
- Polyprenyl Metabolism: 2, 0
- Glycogen and sucrose metabolism: 2, 0
- Tyrosine metabolism: 2, 0
- Folate biosynthesis: 2, 0
- Galactose metabolism: 2, 0
- Glutathione metabolism: 2, 0
- Glycine and Serine Metabolism: 2, 0
- Purine synthesis: 2, 0
- Transport: Thylakoid Membrane: 2, 0
- Nucleotide Metabolism: 1, 0
- Tetrahydrobiopterin: 1, 0
- ROS Detoxification: 1, 0
- Respiration: 1, 0
- Carbon fixation: 1, 0
- TCA cycle: 1, 0
- Amino Acid Metabolism: 1, 0
- Sulfur Cysteine and methionine metabolism: 1, 0
- Sterol Metabolism: 1, 0
- beta-Alanine metabolism: 1, 0
- Pyridoxine Metabolism: 1, 0
- Hydrogen production: 1, 0
- Phenylalanine metabolism: 1, 0
- Transport, Outer Membrane: 1, 0
- Cholesterol metabolism: 1, 0
- Thiamin Biosynthesis: 1, 0
- Thiamine metabolism: 1, 0
- CoA Biosynthesis: 1, 0
- Transport, extracellular: 1, 0
- Urea cycle/amino group metabolism: 1, 0
- Calvin cycle/Pentose phosphate pathway: 1, 0
- Biomass and maintenance functions: 1, 0
- IMP Biosynthesis: 1, 0
- Transport, ABC system: 1, 0
- Vitamin B12 metabolism: 1, 0
- COA SYNTHESIS: 1, 0
- Tryptophan metabolism: 1, 0
- Peptidoglycan Metabolism: 1, 0
- Cofactor and Prosthetic Group Biosynthesis, Porphyrin and Chlorophyll Metabolism: 1, 0
- Heme synthesis: 1, 0
- Inositol phosphate metabolism: 1, 0
- Terpenoid Biosynthesis: 1, 0
- Phenylalanine, tyrosine and tryptophan biosynthesis: 1, 0
- Glycerolipid metabolism: 1, 0
- Phylloquinone biosynthesis: 1, 0
- Glycine, serine and threonine metabolism: 1, 0
- Methionine and cysteine metabolism: 1, 0
- UREA CYCLE: 1, 0
- Photorespiration/Glyoxylate Degredation: 1, 0
- Aminosugar metabolism: 1, 0
- Carbohydrate Metabolism: 1, 0

Biomass reaction BiomassLipid: 0.13211 Digalactosyl-diacylglycerol(n-C16) + 0.009757 Digalactosyl-diacylglycerol(n-C16_1) + 0.00226 Digalactosyl-diacylglycerol(n-C18_0) + 0.002953 Digalactosyl-diacylglycerol(n-C18_1) + 0.002953 Digalactosyl-diacylglycerol(n-C18_1) + 0.033727 Digalactosyl-diacylglycerol(n-C18_2) + 0.073361 Digalactosyl-diacylglycerol(n-C18_3) + 0.000963 Digalactosyl-diacylglycerol(n-C18_3) + 0.00398 Digalactosyl-diacylglycerol(n-C18_4) + 0.192938 1,2-Diacyl-3-beta-D-galactosyl-sn-glycerol (n-C16) + 0.01123 1,2-Diacyl-3-beta-D-galactosyl-sn-glycerol (n-C16_1) + 0.000497 1,2-Diacyl-3-beta-D-galactosyl-sn-glycerol (n-C18_0) + 0.004602 1,2-Diacyl-3-beta-D-galactosyl-sn-glycerol (n-C18_1) + 0.004602 1,2-Diacyl-3-beta-D-galactosyl-sn-glycerol (n-C18_1) + 0.061434 1,2-Diacyl-3-beta-D-galactosyl-sn-glycerol (n-C18_2) + 0.091587 1,2-Diacyl-3-beta-D-galactosyl-sn-glycerol (n-C18_3) + 0.00046 1,2-Diacyl-3-beta-D-galactosyl-sn-glycerol (n-C18_3) + 0.002761 1,2-Diacyl-3-beta-D-galactosyl-sn-glycerol (n-C18_4) + 0.05087 Phosphatidylglycerol (dihexadecanoyl, n-C16_0) + 0.000867 Phosphatidylglycerol (dihexadec-9-enoyl, n-C16_1) + 0.001744 Phosphatidylglycerol (dioctadecanoyl, n-C18_0) + 0.003246 Phosphatidylglycerol (dioctadec-9-enoyl, n-C18_1) + 0.003246 Phosphatidylglycerol (dioctadec-enoyl, n-C18_1) + 0.032967 Phosphatidylglycerol (dioctadec-9-12-dienoyl, n-C18_2) + 6e-06 Phosphatidylglycerol (dioctadec-6-9-12-trienoyl, n-C18_3) + 0.008236 Phosphatidylglycerol (dioctadec-9-12-15-trienoyl, n-C18_3) + 6e-06 Phosphatidylglycerol (dioctadec-6-9-12-15-tetraenoyl, n-C18_4) + 0.151958 Sulfoquinovosyldiacylglycerol (n-C16_0) + 0.017555 Sulfoquinovosyldiacylglycerol (n-C16_1) + 0.003336 Sulfoquinovosyldiacylglycerol (n-C18_0) + 0.01952 Sulfoquinovosyldiacylglycerol (n-C18_1) + 0.01952 Sulfoquinovosyldiacylglycerol (n-C18_1) + 0.051887 Sulfoquinovosyldiacylglycerol (n-C18_2) + 0.001606 Sulfoquinovosyldiacylglycerol (n-C18_3) + 0.002224 Sulfoquinovosyldiacylglycerol (n-C18_3) + 6e-06 Sulfoquinovosyldiacylglycerol (n-C18_4) => Biomass Lipid

Biomass reaction BiomassProtein: 0.0849442 L-Alanine + 0.050423 L-Arginine + 0.0405602 L-Asparagine + 0.050323 L-Aspartate + 0.00996374 L-Cysteine + 0.0556556 L-Glutamine + 0.0605881 L-Glutamate + 0.0738726 Glycine + 0.018619 L-Histidine + 0.0628011 L-Isoleucine + 0.114131 L-Leucine + 0.0418688 L-Lysine + 0.0196255 L-Methionine + 0.040158 L-Phenylalanine + 0.0513274 L-Proline + 0.0580707 L-Serine + 0.0549512 L-Threonine + 0.0154991 L-Tryptophan + 0.0291865 L-Tyrosine + 0.0674315 L-Valine + 4.32 ATP + 4.32 H2O => 4.32 ADP + 4.32 Phosphate + 4.32 H+ + Biomass Protein